Lysine biosynthesis in Porphyromonas somerae (metagenomic species pangenome msp_1158)
Subsystem of Gut microbiome atlas model msp_1158, a genome-scale metabolic model of Porphyromonas somerae (metagenomic species pangenome msp_1158). It holds 12 reactions.
The model file names no subsystems; reactions are grouped by the subsystem or pathway that their identifiers have in BiGG, VMH, KEGG or MetaCyc, so a group may be only a fragment of its pathway.

1. N6-(L-1,3-Dicarboxypropyl)-L-lysine:NAD+ oxidoreductase, EC 1.5.1.7
   NADH + 2-Oxoglutarate + L-Lysine + H+ → H2O + NAD + Saccharopine  (cytosol)

2. L-2-Aminoadipate:2-oxoglutarate aminotransferase, EC 2.6.1.39
   2-Oxoglutarate + L-2-Aminoadipate ⇌ L-Glutamate + 2-Oxoadipate  (cytosol)

3. Acetyl-L,L-diaminopimelate aminotransferase, EC 2.6.1.-
   2-Oxoglutarate + N-acetyl-LL-2,6-diaminopimelate ⇌ L-Glutamate + L-2-Acetamido-6-oxopimelate  (cytosol)

4. Acetyl-CoA:L-2,3,4,5-tetrahydrodipicolinate N2-acetyltransferase, EC 2.3.1.89
   H2O + Acetyl-CoA + tetrahydrodipicolinate ⇌ CoA + L-2-Acetamido-6-oxopimelate  (cytosol)

5. N6-Acetyl-LL-2,6-diaminoheptanedioate amidohydrolase, EC 3.5.1.47
   H2O + N-acetyl-LL-2,6-diaminopimelate → Acetate + LL-2,6-Diaminopimelate  (cytosol)

6. N-Succinyl-LL-2,6-diaminoheptanedioate amidohydrolase, EC 3.5.1.18
   H2O + N-Succinyl-L-2,6-diaminopimelate ⇌ Succinate + LL-2,6-Diaminopimelate  (cytosol)

7. LL-2,6-Diaminoheptanedioate 2-epimerase, EC 5.1.1.7
   LL-2,6-Diaminopimelate ⇌ meso-2,6-Diaminopimelate  (cytosol)

8. UDP-N-acetylmuramoyl-L-alanyl-D-glutamate:meso-2,6-, EC 6.3.2.13
   ATP + meso-2,6-Diaminopimelate + UDP-N-acetylmuramoyl-L-alanyl-D-glutamate → ADP + Phosphate + H+ + UDP-N-acetylmuramoyl-L-alanyl-D-gamma-glutamyl-meso-2-6-diaminopimelate  (cytosol)

9. UDP-N-acetylmuramoyl-L-alanyl-D-glutamyl-meso-2,6-, EC 6.3.2.10, 6.3.2.15
   ATP + Ala-Ala + UDP-N-acetylmuramoyl-L-alanyl-D-gamma-glutamyl-meso-2-6-diaminopimelate → ADP + Phosphate + H+ + UDP-N-acetylmuramoyl-L-alanyl-D-glutamyl-6-carboxy-L-lysyl-D-alanyl- D-alanine  (cytosol)

10. LL-2,6-diaminoheptanedioate:2-oxoglutarate aminotransferase, EC 2.6.1.83
   2-Oxoglutarate + LL-2,6-Diaminopimelate → H2O + L-Glutamate + H+ + tetrahydrodipicolinate  (cytosol)

11. 2,3,4,5-Tetrahydrodipicolinate:NAD+ oxidoreductase, EC 1.3.1.26
   NAD + tetrahydrodipicolinate ⇌ NADH + H+ + Dihydrodipicolinate  (cytosol)

12. 2,3,4,5-Tetrahydrodipicolinate:NADP+ oxidoreductase, EC 1.3.1.26
   NADP + tetrahydrodipicolinate ⇌ NADPH + H+ + Dihydrodipicolinate  (cytosol)